blankName (saracardoso/Metabolic_Models): Acyl-CoA hydrolysis
Organism: Homo sapiens
62 reactions and 8 genes.

1. MAR00154, EC 3.1.2.2
   H2O + propanoyl-CoA → CoA + H+ + propanoate  (cytosol)
   Genes: ACOT7 or ACOT2 or ACOT9 or BAAT or ACOT4 or ACOT1 or ACOT6
   Evidence: PMID 11013297, 11013297
   Rhea 40104, 40103

2. MAR00189, EC 3.1.2.2
   H2O + lauroyl-CoA → CoA + H+ + lauric acid  (cytosol)
   Genes: ACOT7 or ACOT2 or BAAT or ACOT4 or ACOT1 or ACOT6 Closed in the default model.

3. MAR00193, EC 3.1.2.2
   H2O + tridecanoyl-CoA → CoA + H+ + tridecylic acid  (cytosol)
   Genes: ACOT7 or ACOT2 or BAAT or ACOT4 or ACOT1 or ACOT6 Closed in the default model.

4. MAR00197, EC 3.1.2.2
   H2O + myristoyl-CoA → CoA + H+ + myristic acid  (cytosol)
   Genes: ACOT7 or ACOT2 or BAAT or ACOT4 or ACOT1 or ACOT6 Closed in the default model.

5. MAR00201, EC 3.1.2.2
   (9E)-tetradecenoyl-CoA + H2O → (9E)-tetradecenoic acid + CoA + H+  (cytosol)
   Genes: ACOT7 or ACOT2 or BAAT or ACOT4 or ACOT1 or ACOT6 Closed in the default model.

6. MAR00206, EC 3.1.2.2
   (7Z)-tetradecenoyl-CoA + H2O → (7Z)-tetradecenoic acid + CoA + H+  (cytosol)
   Genes: ACOT7 or ACOT2 or BAAT or ACOT4 or ACOT1 or ACOT6 Closed in the default model.

7. MAR00210, EC 3.1.2.2
   5-tetradecenoyl-CoA + H2O → CoA + H+ + physeteric acid  (cytosol)
   Genes: ACOT7 or ACOT2 or BAAT or ACOT4 or ACOT1 or ACOT6 Closed in the default model.

8. MAR00214, EC 3.1.2.2
   H2O + pentadecanoyl-CoA → CoA + H+ + pentadecylic acid  (cytosol)
   Genes: ACOT7 or ACOT2 or BAAT or ACOT4 or ACOT1 or ACOT6 Closed in the default model.

9. MAR00223, EC 3.1.2.2
   H2O + palmitoyl-CoA → CoA + H+ + palmitate  (cytosol)
   Genes: ACOT7 or ACOT2 or BAAT or ACOT4 or ACOT1 or ACOT6
   KEGG R01274 Closed in the default model.

10. MAR00230, EC 3.1.2.2
   H2O + palmitoleoyl-CoA → CoA + H+ + palmitolate  (cytosol)
   Genes: ACOT7 or ACOT2 or BAAT or ACOT4 or ACOT1 or ACOT6 Closed in the default model.

11. MAR00234, EC 3.1.2.2
   7-hexadecenoyl-CoA + H2O → 7-palmitoleic acid + CoA + H+  (cytosol)
   Genes: ACOT7 or ACOT2 or BAAT or ACOT4 or ACOT1 or ACOT6 Closed in the default model.

12. MAR00238, EC 3.1.2.2
   H2O + heptadecanoyl-CoA → CoA + H+ + margaric acid  (cytosol)
   Genes: ACOT7 or ACOT2 or BAAT or ACOT4 or ACOT1 or ACOT6 Closed in the default model.

13. MAR00242, EC 3.1.2.2
   (10Z)-heptadecenoyl-CoA + H2O → (10Z)-heptadecenoic acid + CoA + H+  (cytosol)
   Genes: ACOT7 or ACOT2 or BAAT or ACOT4 or ACOT1 or ACOT6 Closed in the default model.

14. MAR00246, EC 3.1.2.2
   9-heptadecenoyl-CoA + H2O → 9-heptadecylenic acid + CoA + H+  (cytosol)
   Genes: ACOT7 or ACOT2 or BAAT or ACOT4 or ACOT1 or ACOT6 Closed in the default model.

15. MAR00250, EC 3.1.2.2
   H2O + stearoyl-CoA → CoA + H+ + stearate  (cytosol)
   Genes: ACOT7 or ACOT2 or BAAT or ACOT4 or ACOT1 or ACOT6
   Evidence: PMID 10092594, 9153233, 16103133, 16940157, 16103133, 16940157, 10578051, 16103133, 16940157, 16103133, 16940157, 16103133, 16940157, 16940157
   KEGG R08174; MetaNetX MNXR99133 Closed in the default model.

16. MAR00256, EC 3.1.2.2
   (13Z)-octadecenoyl-CoA + H2O → (13Z)-octadecenoic acid + CoA + H+  (cytosol)
   Genes: ACOT7 or ACOT2 or BAAT or ACOT4 or ACOT1 or ACOT6 Closed in the default model.

17. MAR00260, EC 3.1.2.2
   cis-vaccenoyl-CoA + H2O → cis-vaccenic acid + CoA + H+  (cytosol)
   Genes: ACOT7 or ACOT2 or BAAT or ACOT4 or ACOT1 or ACOT6 Closed in the default model.

18. MAR00264, EC 3.1.2.2
   H2O + oleoyl-CoA → CoA + H+ + oleate  (cytosol)
   Genes: ACOT7 or ACOT2 or BAAT or ACOT4 or ACOT1 or ACOT6
   MetaNetX MNXR99134 Closed in the default model.

19. MAR00268, EC 3.1.2.2
   (9E)-octadecenoyl-CoA + H2O → CoA + elaidate + H+  (cytosol)
   Genes: ACOT7 or ACOT2 or BAAT or ACOT4 or ACOT1 or ACOT6 Closed in the default model.

20. MAR00272, EC 3.1.2.2
   (7Z)-octadecenoyl-CoA + H2O → (7Z)-octadecenoic acid + CoA + H+  (cytosol)
   Genes: ACOT7 or ACOT2 or BAAT or ACOT4 or ACOT1 or ACOT6 Closed in the default model.

21. MAR00276, EC 3.1.2.2
   (6Z,9Z)-octadecadienoyl-CoA + H2O → (6Z,9Z)-octadecadienoic acid + CoA + H+  (cytosol)
   Genes: ACOT7 or ACOT2 or BAAT or ACOT4 or ACOT1 or ACOT6 Closed in the default model.

22. MAR00280, EC 3.1.2.2
   H2O + nonadecanoyl-CoA → CoA + H+ + nonadecylic acid  (cytosol)
   Genes: ACOT7 or ACOT2 or BAAT or ACOT4 or ACOT1 or ACOT6 Closed in the default model.

23. MAR00284, EC 3.1.2.2
   eicosanoyl-CoA + H2O → CoA + eicosanoate + H+  (cytosol)
   Genes: ACOT7 or ACOT2 or BAAT or ACOT4 or ACOT1 or ACOT6
   Evidence: PMID 10092594, 9153233, 16103133, 16940157, 16103133, 16940157, 10578051, 16103133, 16940157, 16103133, 16940157, 16103133, 16940157, 16940157
   Rhea 40148, 40147; KEGG R08175; MetaNetX MNXR103462 Closed in the default model.

24. MAR00290, EC 3.1.2.2
   (13Z)-eicosenoyl-CoA + H2O → (13Z)-eicosenoic acid + CoA + H+  (cytosol)
   Genes: ACOT7 or ACOT2 or BAAT or ACOT4 or ACOT1 or ACOT6 Closed in the default model.

25. MAR00294, EC 3.1.2.2
   (11Z)-eicosenoyl-CoA + H2O → cis-gondoic acid + CoA + H+  (cytosol)
   Genes: ACOT7 or ACOT2 or BAAT or ACOT4 or ACOT1 or ACOT6
   KEGG R08186; MetaNetX MNXR103844 Closed in the default model.

26. MAR00298, EC 3.1.2.2
   9-eicosenoyl-CoA + H2O → 9-eicosenoic acid + CoA + H+  (cytosol)
   Genes: ACOT7 or ACOT2 or BAAT or ACOT4 or ACOT1 or ACOT6 Closed in the default model.

27. MAR00302, EC 3.1.2.2
   (8Z,11Z)-eicosadienoyl-CoA + H2O → 8,11-eicosadienoic acid + CoA + H+  (cytosol)
   Genes: ACOT7 or ACOT2 or BAAT or ACOT4 or ACOT1 or ACOT6 Closed in the default model.

28. MAR00306, EC 3.1.2.2
   (5Z,8Z,11Z)-eicosatrienoyl-CoA + H2O → CoA + H+ + mead acid  (cytosol)
   Genes: ACOT7 or ACOT2 or BAAT or ACOT4 or ACOT1 or ACOT6 Closed in the default model.

29. MAR00310, EC 3.1.2.2
   H2O + heneicosanoyl-CoA → CoA + H+ + henicosanoic acid  (cytosol)
   Genes: ACOT7 or ACOT2 or BAAT or ACOT4 or ACOT1 or ACOT6 Closed in the default model.

30. MAR00314, EC 3.1.2.2
   docosanoyl-CoA + H2O → behenic acid + CoA + H+  (cytosol)
   Genes: ACOT7 or ACOT2 or BAAT or ACOT4 or ACOT1 or ACOT6
   Evidence: PMID 10092594, 9153233, 16103133, 16940157, 16103133, 16940157, 10578051, 16103133, 16940157, 16103133, 16940157, 16103133, 16940157, 16940157
   KEGG R08184; MetaNetX MNXR103463 Closed in the default model.

31. MAR00320, EC 3.1.2.2
   (13Z)-docosenoyl-CoA + H2O → cis-erucic acid + CoA + H+  (cytosol)
   Genes: ACOT7 or ACOT2 or BAAT or ACOT4 or ACOT1 or ACOT6
   KEGG R08187; MetaNetX MNXR103845 Closed in the default model.

32. MAR00324, EC 3.1.2.2
   (11Z)-docosenoyl-CoA + H2O → cis-cetoleic acid + CoA + H+  (cytosol)
   Genes: ACOT7 or ACOT2 or BAAT or ACOT4 or ACOT1 or ACOT6 Closed in the default model.

33. MAR00328, EC 3.1.2.2
   H2O + tricosanoyl-CoA → CoA + H+ + tricosanoic acid  (cytosol)
   Genes: ACOT7 or ACOT2 or BAAT or ACOT4 or ACOT1 or ACOT6 Closed in the default model.

34. MAR00332, EC 3.1.2.2
   H2O + tetracosanoyl-CoA → CoA + H+ + lignocerate  (cytosol)
   Genes: ACOT7 or ACOT2 or BAAT or ACOT4 or ACOT1 or ACOT6
   Evidence: PMID 10092594, 9153233, 16103133, 16940157, 16103133, 16940157, 10578051, 16103133, 16940157, 16103133, 16940157, 16103133, 16940157, 16940157
   KEGG R08185; MetaNetX MNXR103464, MNXR111757 Closed in the default model.

35. MAR00338, EC 3.1.2.2
   (15Z)-tetracosenoyl-CoA + H2O → CoA + H+ + nervonic acid  (cytosol)
   Genes: ACOT7 or ACOT2 or BAAT or ACOT4 or ACOT1 or ACOT6
   KEGG R08188; MetaNetX MNXR103843 Closed in the default model.

36. MAR00342, EC 3.1.2.2
   H2O + hexacosanoyl-CoA → cerotic acid + CoA + H+  (cytosol)
   Genes: ACOT7 or ACOT2 or BAAT or ACOT4 or ACOT1 or ACOT6 Closed in the default model.

37. MAR00346, EC 3.1.2.2
   H2O + hexacosenoyl-CoA → CoA + H+ + ximenic acid  (cytosol)
   Genes: ACOT7 or ACOT2 or BAAT or ACOT4 or ACOT1 or ACOT6 Closed in the default model.

38. MAR00350, EC 3.1.2.2
   H2O + linolenoyl-CoA → CoA + H+ + linolenate  (cytosol)
   Genes: ACOT7 or ACOT2 or BAAT or ACOT4 or ACOT1 or ACOT6
   KEGG R08178 Closed in the default model.

39. MAR00354, EC 3.1.2.2
   (6Z,9Z,12Z,15Z)-octadecatetraenoyl-CoA + H2O → CoA + H+ + stearidonic acid  (cytosol)
   Genes: ACOT7 or ACOT2 or BAAT or ACOT4 or ACOT1 or ACOT6 Closed in the default model.

40. MAR00358, EC 3.1.2.2
   (8Z,11Z,14Z,17Z)-eicosatetraenoyl-CoA + H2O → CoA + H+ + omega-3-arachidonic acid  (cytosol)
   Genes: ACOT7 or ACOT2 or BAAT or ACOT4 or ACOT1 or ACOT6 Closed in the default model.

41. MAR00362, EC 3.1.2.2
   (5Z,8Z,11Z,14Z,17Z)-eicosapentaenoyl-CoA + H2O → CoA + EPA + H+  (cytosol)
   Genes: ACOT7 or ACOT2 or BAAT or ACOT4 or ACOT1 or ACOT6
   KEGG R08179 Closed in the default model.

42. MAR00366, EC 3.1.2.2
   (7Z,10Z,13Z,16Z,19Z)-docosapentaenoyl-CoA + H2O → CoA + DPA + H+  (cytosol)
   Genes: ACOT7 or ACOT2 or BAAT or ACOT4 or ACOT1 or ACOT6
   KEGG R08189 Closed in the default model.

43. MAR00370, EC 3.1.2.2
   (9Z,12Z,15Z,18Z,21Z)-tetracosapentaenoyl-CoA + H2O → (9Z,12Z,15Z,18Z,21Z)-TPA + CoA + H+  (cytosol)
   Genes: ACOT7 or ACOT2 or BAAT or ACOT4 or ACOT1 or ACOT6 Closed in the default model.

44. MAR00374, EC 3.1.2.2
   (6Z,9Z,12Z,15Z,18Z,21Z)-tetracosahexaenoyl-CoA + H2O → (6Z,9Z,12Z,15Z,18Z,21Z)-THA + CoA + H+  (cytosol)
   Genes: ACOT7 or ACOT2 or BAAT or ACOT4 or ACOT1 or ACOT6 Closed in the default model.

45. MAR00378, EC 3.1.2.2
   (4Z,7Z,10Z,13Z,16Z,19Z)-docosahexaenoyl-CoA + H2O → CoA + DHA + H+  (cytosol)
   Genes: ACOT7 or ACOT2 or BAAT or ACOT4 or ACOT1 or ACOT6
   KEGG R08180 Closed in the default model.

46. MAR00382, EC 3.1.2.2
   (11Z,14Z,17Z)-eicosatrienoyl-CoA + H2O → (11Z,14Z,17Z)-eicosatrienoic acid + CoA + H+  (cytosol)
   Genes: ACOT7 or ACOT2 or BAAT or ACOT4 or ACOT1 or ACOT6
   KEGG R08192 Closed in the default model.

47. MAR00386, EC 3.1.2.2
   13,16,19-docosatrienoyl-CoA + H2O → 13,16,19-docosatrienoic acid + CoA + H+  (cytosol)
   Genes: ACOT7 or ACOT2 or BAAT or ACOT4 or ACOT1 or ACOT6 Closed in the default model.

48. MAR00390, EC 3.1.2.2
   10,13,16,19-docosatetraenoyl-CoA + H2O → 10,13,16,19-docosatetraenoic acid + CoA + H+  (cytosol)
   Genes: ACOT7 or ACOT2 or BAAT or ACOT4 or ACOT1 or ACOT6 Closed in the default model.

49. MAR00394, EC 3.1.2.2
   12,15,18,21-tetracosatetraenoyl-CoA + H2O → 12,15,18,21-tetracosatetraenoic acid + CoA + H+  (cytosol)
   Genes: ACOT7 or ACOT2 or BAAT or ACOT4 or ACOT1 or ACOT6 Closed in the default model.

50. MAR00398, EC 3.1.2.2
   H2O + linoleoyl-CoA → CoA + H+ + linoleate  (cytosol)
   Genes: ACOT7 or ACOT2 or BAAT or ACOT4 or ACOT1 or ACOT6
   KEGG R08177 Closed in the default model.

51. MAR00402, EC 3.1.2.2
   gamma-linolenoyl-CoA + H2O → CoA + gamma-linolenate + H+  (cytosol)
   Genes: ACOT7 or ACOT2 or BAAT or ACOT4 or ACOT1 or ACOT6
   KEGG R08181 Closed in the default model.

52. MAR00406, EC 3.1.2.2
   dihomo-gamma-linolenoyl-CoA + H2O → CoA + dihomo-gamma-linolenate + H+  (cytosol)
   Genes: ACOT7 or ACOT2 or BAAT or ACOT4 or ACOT1 or ACOT6
   KEGG R08182 Closed in the default model.

53. MAR00410, EC 3.1.2.2
   arachidonyl-CoA + H2O → arachidonate + CoA + H+  (cytosol)
   Genes: ACOT7 or ACOT2 or BAAT or ACOT4 or ACOT1 or ACOT6
   KEGG R08183 Closed in the default model.

54. MAR00414, EC 3.1.2.2
   (7Z,10Z,13Z,16Z)-docosatetraenoyl-CoA + H2O → adrenic acid + CoA + H+  (cytosol)
   Genes: ACOT7 or ACOT2 or BAAT or ACOT4 or ACOT1 or ACOT6
   KEGG R08191 Closed in the default model.

55. MAR00418, EC 3.1.2.2
   (9Z,12Z,15Z,18Z)-tetracosatetraenoyl-CoA + H2O → (9Z,12Z,15Z,18Z)-TTA + CoA + H+  (cytosol)
   Genes: ACOT7 or ACOT2 or BAAT or ACOT4 or ACOT1 or ACOT6 Closed in the default model.

56. MAR00422, EC 3.1.2.2
   (6Z,9Z,12Z,15Z,18Z)-tetracosapentaenoyl-CoA + H2O → (6Z,9Z,12Z,15Z,18Z)-TPA + CoA + H+  (cytosol)
   Genes: ACOT7 or ACOT2 or BAAT or ACOT4 or ACOT1 or ACOT6 Closed in the default model.

57. MAR00426, EC 3.1.2.2
   (4Z,7Z,10Z,13Z,16Z)-docosapentaenoyl-CoA + H2O → (4Z,7Z,10Z,13Z,16Z)-DPA + CoA + H+  (cytosol)
   Genes: ACOT7 or ACOT2 or BAAT or ACOT4 or ACOT1 or ACOT6 Closed in the default model.

58. MAR00430, EC 3.1.2.2
   (11Z,14Z)-eicosadienoyl-CoA + H2O → (11Z,14Z)-eicosadienoic acid + CoA + H+  (cytosol)
   Genes: ACOT7 or ACOT2 or BAAT or ACOT4 or ACOT1 or ACOT6
   KEGG R08190 Closed in the default model.

59. MAR00434, EC 3.1.2.2
   (13Z,16Z)-docosadienoyl-CoA + H2O → (13Z,16Z)-docosadienoic acid + CoA + H+  (cytosol)
   Genes: ACOT7 or ACOT2 or BAAT or ACOT4 or ACOT1 or ACOT6
   KEGG R08273 Closed in the default model.

60. MAR00438, EC 3.1.2.2
   10,13,16-docosatrienoyl-CoA + H2O → 10,13,16-docosatriynoic acid + CoA + H+  (cytosol)
   Genes: ACOT7 or ACOT2 or BAAT or ACOT4 or ACOT1 or ACOT6 Closed in the default model.

61. MAR03475, EC 3.1.2.27
   acetyl-CoA + H2O → acetate + CoA + H+  (peroxisome)
   Genes: ACOT8
   Evidence: PMID 10092594, 16756494
   Rhea 20290, 20289; KEGG R00227; MetaNetX MNXR95363

62. MAR03477
   formyl-CoA + H2O → CoA + formate + H+  (cytosol)
   Evidence: PMID 9166898
   Rhea 19742, 19741; KEGG R00521; MetaNetX MNXR99473

Genes: ACOT7, ACOT2, ACOT9, BAAT, ACOT4, ACOT1, ACOT6, ACOT8